# Cardiolipin Biosynthesis CL(18:2(9Z,12Z)/18:2(9Z,12Z)/18:2(9Z,11Z)/18:2(9Z,12Z)) (PW301162)

Organism: Mus musculus
Category: Metabolic
Propagated by homology from PW219373

## Summary
Cardiolipin (CL) is an important component of the inner mitochondrial membrane where it constitutes about 20% of the total lipid composition. It is essential for the optimal function of numerous enzymes that are involved in mitochondrial energy metabolism (Wikipedia). Cardiolipin biosynthesis occurs mainly in the mitochondria, but there also exists an alternative synthesis route for CDP-diacylglycerol that takes place in the endoplasmic reticulum. This second route may supplement this pathway. All membrane-localized enzymes are coloured dark green in the image. First, dihydroxyacetone phosphate (or glycerone phosphate) from glycolysis is used by the cytosolic enzyme glycerol-3-phosphate dehydrogenase [NAD(+)] to synthesize sn-glycerol 3-phosphate. Second, the mitochondrial outer membrane enzyme glycerol-3-phosphate acyltransferase esterifies an acyl-group to the sn-1 position of sn-glycerol 3-phosphate to form 1-acyl-sn-glycerol 3-phosphate (lysophosphatidic acid or LPA). Third, the enzyme 1-acyl-sn-glycerol-3-phosphate acyltransferase converts LPA into phosphatidic acid (PA or 1,2-diacyl-sn-glycerol 3-phosphate) by esterifying an acyl-group to the sn-2 position of the glycerol backbone. PA is then transferred to the inner mitochondrial membrane to continue cardiolipin synthesis. Fourth, magnesium-dependent phosphatidate cytidylyltransferase catalyzes the conversion of PA into CDP-diacylglycerol. Fifth, CDP-diacylglycerol--glycerol-3-phosphate 3-phosphatidyltransferase synthesizes phosphatidylglycerophosphate (PGP). Sixth, phosphatidylglycerophosphatase and protein-tyrosine phosphatase dephosphorylates PGP to form phosphatidylglycerol (PG). Last, cardiolipin synthase catalyzes the synthesis of cardiolipin by transferring a phosphatidyl group from a second CDP-diacylglycerol to PG. It requires a divalent metal cation cofactor.